Exchange and demand reactions in Arabidopsis thaliana
Subsystem of Arnold2014_WT_Cntl_Loopless_100220 (HAHerrmann/FluxSamplingCol0Fum2), a genome-scale metabolic model of Arabidopsis thaliana. It holds 3 reactions.

Boundary reactions, cytosol, leaves the system: Malate; Fumarate.
Boundary reactions, chloroplast, leaves the system: Starch, X+1 glucose units.